Pathway: Biosynthesis of amino acids - Phytobacter sp. MRY16-398
KEGG pathway mety01230
Organism: Phytobacter sp. MRY16-398 (Prokaryotes > Bacteria > Enterobacteria > Phytobacter)
The steps and any description are KEGG's general ones. This genome's genes are matched to them by orthology.
Class: Pathway map

This map presents a modular architecture of the biosynthesis pathways of twenty amino acids, which may be viewed as consisting of the core part and its extensions. The core part is the KEGG module for conversion of three-carbon compounds from glyceraldehyde-3P to pyruvate, together with the pathways around serine and glycine. This KEGG module is the most conserved one in the KEGG MODULE database and is found in almost all the completely sequenced genomes. The extensions are the pathways containing the reaction modules RM001, RM033, RM032, and RM002 for biosynthesis of branched-chain amino acids (left) and basic amino acids (bottom), and the pathways for biosynthesis of histidine and aromatic amino acids (top right). It is interesting to note that the so-called essential amino acids that cannot be synthesized in human and other organisms generally appear in these extensions. Furthermore, the bottom extension of basic amino acids appears to be most divergent containing multiple pathways for lysine biosynthesis and multiple gene sets for arginine biosynthesis.

[Valine/isoleucine biosynthesis, pyruvate => valine / 2-oxobutanoate => isoleucine (module M00019, complete in this genome)]
Step 1: Pyruvate => (S)-2-Acetolactate. (S)-2-Acetolactate + CO2 <=> 2 Pyruvate (R00226, EC 2.2.1.6). Catalysed by acetolactate synthase I/II/III large subunit: MRY16398_00280, MRY16398_31540, MRY16398_47400, MRY16398_54750; acetolactate synthase I/III small subunit: MRY16398_00290, MRY16398_47390; acetolactate synthase II small subunit: MRY16398_54740.
Step 2: (S)-2-Acetolactate <=> 3-Hydroxy-3-methyl-2-oxobutanoic acid (R05071, EC 1.1.1.86). Catalysed by ketol-acid reductoisomerase: ilvC (MRY16398_54670).
Step 3: 3-Hydroxy-3-methyl-2-oxobutanoic acid => (R)-2,3-Dihydroxy-3-methylbutanoate. (R)-2,3-Dihydroxy-3-methylbutanoate + NADP+ <=> 3-Hydroxy-3-methyl-2-oxobutanoic acid + NADPH + H+ (R04440, EC 1.1.1.86). Catalysed by ketol-acid reductoisomerase: ilvC.
Alternative to steps 2-3: (S)-2-Acetolactate => (R)-2,3-Dihydroxy-3-methylbutanoate. (R)-2,3-Dihydroxy-3-methylbutanoate + NADP+ <=> (S)-2-Acetolactate + NADPH + H+ (R04439, EC 1.1.1.86). Catalysed by ketol-acid reductoisomerase: ilvC.
Step 4: (R)-2,3-Dihydroxy-3-methylbutanoate => 3-Methyl-2-oxobutanoic acid. (R)-2,3-Dihydroxy-3-methylbutanoate <=> 3-Methyl-2-oxobutanoic acid + H2O (R04441, EC 4.2.1.9). Catalysed by dihydroxy-acid dehydratase: ilvD (MRY16398_54720).
Step 5: 3-Methyl-2-oxobutanoic acid <=> L-Valine. L-Valine + 2-Oxoglutarate <=> 3-Methyl-2-oxobutanoic acid + L-Glutamate (R01214, EC 2.6.1.42). Catalysed by branched-chain amino acid aminotransferase: ilvE (MRY16398_54730).
Step 6: New starting compound: 2-Oxobutanoate => (S)-2-Aceto-2-hydroxybutanoate. Pyruvate + 2-Oxobutanoate <=> (S)-2-Aceto-2-hydroxybutanoate + CO2 (R08648, EC 2.2.1.6). Catalysed by acetolactate synthase I/II/III large subunit: MRY16398_00280, MRY16398_31540, MRY16398_47400, MRY16398_54750; acetolactate synthase I/III small subunit: MRY16398_00290, MRY16398_47390; acetolactate synthase II small subunit: MRY16398_54740.
Step 7: (S)-2-Aceto-2-hydroxybutanoate <=> (R)-3-Hydroxy-3-methyl-2-oxopentanoate (R05069, EC 1.1.1.86). Catalysed by ketol-acid reductoisomerase: ilvC.
Step 8: (R)-3-Hydroxy-3-methyl-2-oxopentanoate => (R)-2,3-Dihydroxy-3-methylpentanoate. (R)-2,3-Dihydroxy-3-methylpentanoate + NADP+ <=> (R)-3-Hydroxy-3-methyl-2-oxopentanoate + NADPH + H+ (R05068, EC 1.1.1.86). Catalysed by ketol-acid reductoisomerase: ilvC.
Step 9: (R)-2,3-Dihydroxy-3-methylpentanoate => (S)-3-Methyl-2-oxopentanoic acid. (R)-2,3-Dihydroxy-3-methylpentanoate <=> (S)-3-Methyl-2-oxopentanoic acid + H2O (R05070, EC 4.2.1.9). Catalysed by dihydroxy-acid dehydratase: ilvD.
Step 10: (S)-3-Methyl-2-oxopentanoic acid <=> L-Isoleucine. L-Isoleucine + 2-Oxoglutarate <=> (S)-3-Methyl-2-oxopentanoic acid + L-Glutamate (R02199, EC 2.6.1.42). Catalysed by branched-chain amino acid aminotransferase: ilvE.

[Lysine biosynthesis, succinyl-DAP pathway, aspartate => lysine (module M00016, complete in this genome)]
Step 1: L-Aspartate => 4-Phospho-L-aspartate. ATP + L-Aspartate <=> ADP + 4-Phospho-L-aspartate (R00480, EC 2.7.2.4). Catalysed by aspartate kinase: lysC (MRY16398_28440), lysC (MRY16398_53320); bifunctional aspartokinase / homoserine dehydrogenase 1: MRY16398_48260; bifunctional aspartokinase / homoserine dehydrogenase 2: MRY16398_55110.
Step 2: 4-Phospho-L-aspartate => L-Aspartate 4-semialdehyde. L-Aspartate 4-semialdehyde + Orthophosphate + NADP+ <=> 4-Phospho-L-aspartate + NADPH + H+ (R02291, EC 1.2.1.11). Catalysed by aspartate-semialdehyde dehydrogenase: asd (MRY16398_03670).
Step 3: L-Aspartate 4-semialdehyde => (2S,4S)-4-Hydroxy-2,3,4,5-tetrahydrodipicolinate. L-Aspartate 4-semialdehyde + Pyruvate <=> (2S,4S)-4-Hydroxy-2,3,4,5-tetrahydrodipicolinate + H2O (R10147, EC 4.3.3.7). Catalysed by 4-hydroxy-tetrahydrodipicolinate synthase: dapA (MRY16398_14390), MRY16398_27420, MRY16398_28130, MRY16398_55610.
Step 4: (2S,4S)-4-Hydroxy-2,3,4,5-tetrahydrodipicolinate => 2,3,4,5-Tetrahydrodipicolinate. 2,3,4,5-Tetrahydrodipicolinate + NAD+ + H2O <=> (2S,4S)-4-Hydroxy-2,3,4,5-tetrahydrodipicolinate + NADH + H+ (R04198, EC 1.17.1.8). Catalysed by 4-hydroxy-tetrahydrodipicolinate reductase: dapB (MRY16398_47920). Alternatively: 2,3,4,5-Tetrahydrodipicolinate + NADP+ + H2O <=> (2S,4S)-4-Hydroxy-2,3,4,5-tetrahydrodipicolinate + NADPH + H+ (R04199, EC 1.17.1.8). Catalysed by 4-hydroxy-tetrahydrodipicolinate reductase: dapB.
Step 5: 2,3,4,5-Tetrahydrodipicolinate => N-Succinyl-2-L-amino-6-oxoheptanedioate. Succinyl-CoA + 2,3,4,5-Tetrahydrodipicolinate + H2O <=> CoA + N-Succinyl-2-L-amino-6-oxoheptanedioate (R04365, EC 2.3.1.117). Catalysed by 2,3,4,5-tetrahydropyridine-2,6-dicarboxylate N-succinyltransferase: dapD (MRY16398_46330).
Step 6: N-Succinyl-2-L-amino-6-oxoheptanedioate => N-Succinyl-LL-2,6-diaminoheptanedioate. N-Succinyl-LL-2,6-diaminoheptanedioate + 2-Oxoglutarate <=> N-Succinyl-2-L-amino-6-oxoheptanedioate + L-Glutamate (R04475, EC 2.6.1.17). Catalysed by acetylornithine/N-succinyldiaminopimelate aminotransferase: argD (MRY16398_04260), argD (MRY16398_31400).
Step 7: N-Succinyl-LL-2,6-diaminoheptanedioate => LL-2,6-Diaminoheptanedioate. N-Succinyl-LL-2,6-diaminoheptanedioate + H2O <=> Succinate + LL-2,6-Diaminoheptanedioate (R02734, EC 3.5.1.18). Catalysed by succinyl-diaminopimelate desuccinylase: dapE (MRY16398_14460).
Step 8: LL-2,6-Diaminoheptanedioate <=> meso-2,6-Diaminoheptanedioate (R02735, EC 5.1.1.7). Catalysed by diaminopimelate epimerase: dapF (MRY16398_54370).
Step 9: meso-2,6-Diaminoheptanedioate => L-Lysine. meso-2,6-Diaminoheptanedioate <=> L-Lysine + CO2 (R00451, EC 4.1.1.20). Catalysed by diaminopimelate decarboxylase: lysA (MRY16398_09750).

[Methionine biosynthesis, aspartate => homoserine => methionine (module M00017, complete in this genome)]
Step 1: L-Aspartate => 4-Phospho-L-aspartate. Reaction R00480 (lysC, MRY16398_48260, MRY16398_55110), as in step 1 of module M00016.
Step 2: 4-Phospho-L-aspartate => L-Aspartate 4-semialdehyde. Reaction R02291 (asd), as in step 2 of module M00016.
Step 3: L-Aspartate 4-semialdehyde => L-Homoserine. L-Homoserine + NAD+ <=> L-Aspartate 4-semialdehyde + NADH + H+ (R01773, EC 1.1.1.3). Catalysed by bifunctional aspartokinase / homoserine dehydrogenase 1: MRY16398_48260; bifunctional aspartokinase / homoserine dehydrogenase 2: MRY16398_55110. Alternatively: L-Homoserine + NADP+ <=> L-Aspartate 4-semialdehyde + NADPH + H+ (R01775, EC 1.1.1.3). Catalysed by bifunctional aspartokinase / homoserine dehydrogenase 1: MRY16398_48260; bifunctional aspartokinase / homoserine dehydrogenase 2: MRY16398_55110.
Step 4: L-Homoserine => O-Succinyl-L-homoserine. Succinyl-CoA + L-Homoserine <=> CoA + O-Succinyl-L-homoserine (R01777, EC 2.3.1.46). Catalysed by homoserine O-succinyltransferase/O-acetyltransferase: metA (MRY16398_53510).
Step 5: O-Succinyl-L-homoserine => L-Cystathionine. O-Succinyl-L-homoserine + L-Cysteine <=> L-Cystathionine + Succinate (R03260, EC 2.5.1.48). Catalysed by cystathionine gamma-synthase: MRY16398_55120.
Step 6: From the product of step 3: L-Homoserine => O-Phospho-L-homoserine. ATP + L-Homoserine <=> ADP + O-Phospho-L-homoserine (R01771, EC 2.7.1.39). Catalysed by homoserine kinase: thrB (MRY16398_48250).
Step 7: O-Phospho-L-homoserine => L-Cystathionine. Reaction R13363. No gene is listed for this step.
Step 8: L-Cystathionine => L-Homocysteine. L-Cystathionine + H2O <=> L-Homocysteine + Ammonia + Pyruvate (R01286, EC 4.4.1.13). Catalysed by cysteine-S-conjugate beta-lyase: MRY16398_07630, metC (MRY16398_15450).
Step 9: L-Homocysteine => L-Methionine. 5-Methyltetrahydrofolate + L-Homocysteine <=> Tetrahydrofolate + L-Methionine (R00946, EC 2.1.1.13). Catalysed by 5-methyltetrahydrofolate--homocysteine methyltransferase: MRY16398_53450. Alternatively: 5-Methyltetrahydropteroyltri-L-glutamate + L-Homocysteine <=> Tetrahydropteroyltri-L-glutamate + L-Methionine (R04405, EC 2.1.1.14). Catalysed by 5-methyltetrahydropteroyltriglutamate--homocysteine methyltransferase: MRY16398_24100, metE (MRY16398_54210).

[Histidine biosynthesis, PRPP => histidine (module M00026, complete in this genome)]
Step 1: 5-Phospho-alpha-D-ribose 1-diphosphate => 1-(5-Phospho-D-ribosyl)-ATP. 1-(5-Phospho-D-ribosyl)-ATP + Diphosphate <=> ATP + 5-Phospho-alpha-D-ribose 1-diphosphate (R01071, EC 2.4.2.17). Catalysed by ATP phosphoribosyltransferase: hisG (MRY16398_18260).
Step 2: 1-(5-Phospho-D-ribosyl)-ATP => Phosphoribosyl-AMP. 1-(5-Phospho-D-ribosyl)-ATP + H2O <=> Phosphoribosyl-AMP + Diphosphate (R04035, EC 3.6.1.31). Catalysed by phosphoribosyl-AMP cyclohydrolase / phosphoribosyl-ATP pyrophosphohydrolase: hisE (MRY16398_18190).
Step 3: Phosphoribosyl-AMP => 5-(5-Phospho-D-ribosylaminoformimino)-1-(5-phosphoribosyl)-imidazole-4-carboxamide. Phosphoribosyl-AMP + H2O <=> 5-(5-Phospho-D-ribosylaminoformimino)-1-(5-phosphoribosyl)-imidazole-4-carboxamide (R04037, EC 3.5.4.19). Catalysed by phosphoribosyl-AMP cyclohydrolase / phosphoribosyl-ATP pyrophosphohydrolase: hisE.
Step 4: 5-(5-Phospho-D-ribosylaminoformimino)-1-(5-phosphoribosyl)-imidazole-4-carboxamide <=> N-(5'-Phospho-D-1'-ribulosylformimino)-5-amino-1-(5''-phospho-D-ribosyl)-4-imidazolecarboxamide (R04640, EC 5.3.1.16). Catalysed by phosphoribosylformimino-5-aminoimidazole carboxamide ribotide isomerase: hisA (MRY16398_18210).
Step 5: N-(5'-Phospho-D-1'-ribulosylformimino)-5-amino-1-(5''-phospho-D-ribosyl)-4-imidazolecarboxamide => D-erythro-1-(Imidazol-4-yl)glycerol 3-phosphate. N-(5'-Phospho-D-1'-ribulosylformimino)-5-amino-1-(5''-phospho-D-ribosyl)-4-imidazolecarboxamide + L-Glutamine <=> D-erythro-1-(Imidazol-4-yl)glycerol 3-phosphate + 1-(5'-Phosphoribosyl)-5-amino-4-imidazolecarboxamide + L-Glutamate (R04558, EC 4.3.2.10). Catalysed by imidazole glycerol-phosphate synthase subunit HisF: hisF (MRY16398_18200); imidazole glycerol-phosphate synthase subunit HisH: hisH (MRY16398_18220).
Step 6: D-erythro-1-(Imidazol-4-yl)glycerol 3-phosphate => 3-(Imidazol-4-yl)-2-oxopropyl phosphate. D-erythro-1-(Imidazol-4-yl)glycerol 3-phosphate <=> 3-(Imidazol-4-yl)-2-oxopropyl phosphate + H2O (R03457, EC 4.2.1.19). Catalysed by imidazoleglycerol-phosphate dehydratase / histidinol-phosphatase: hisB (MRY16398_18230).
Step 7: 3-(Imidazol-4-yl)-2-oxopropyl phosphate => L-Histidinol phosphate. L-Histidinol phosphate + 2-Oxoglutarate <=> 3-(Imidazol-4-yl)-2-oxopropyl phosphate + L-Glutamate (R03243, EC 2.6.1.9). Catalysed by histidinol-phosphate aminotransferase: hisC (MRY16398_18240), hisC (MRY16398_22300).
Step 8: L-Histidinol phosphate => L-Histidinol. L-Histidinol phosphate + H2O <=> L-Histidinol + Orthophosphate (R03013, EC 3.1.3.15). Catalysed by imidazoleglycerol-phosphate dehydratase / histidinol-phosphatase: hisB; histidinol-phosphatase: MRY16398_23390.
Step 9: L-Histidinol => L-Histidinal. L-Histidinol + NAD+ <=> L-Histidinal + NADH + H+ (R03012, EC 1.1.1.23). Catalysed by histidinol dehydrogenase: hisD (MRY16398_18250).
Step 10: L-Histidinal => L-Histidine. L-Histidinal + H2O + NAD+ <=> L-Histidine + NADH + H+ (R01163, EC 1.1.1.23). Catalysed by histidinol dehydrogenase: hisD.

[Shikimate pathway, phosphoenolpyruvate + erythrose-4P => chorismate (module M00022, complete in this genome)]
Step 1: Phosphoenolpyruvate + D-Erythrose 4-phosphate => 2-Dehydro-3-deoxy-D-arabino-heptonate 7-phosphate. Phosphoenolpyruvate + D-Erythrose 4-phosphate + H2O <=> 2-Dehydro-3-deoxy-D-arabino-heptonate 7-phosphate + Orthophosphate (R01826, EC 2.5.1.54). Catalysed by 3-deoxy-7-phosphoheptulonate synthase: MRY16398_12210, aroH (MRY16398_23160), MRY16398_40150.
Step 2: 2-Dehydro-3-deoxy-D-arabino-heptonate 7-phosphate => 3-Dehydroquinate. 2-Dehydro-3-deoxy-D-arabino-heptonate 7-phosphate <=> 3-Dehydroquinate + Orthophosphate (R03083, EC 4.2.3.4). Catalysed by 3-dehydroquinate synthase: aroB (MRY16398_04060).
Step 3: 3-Dehydroquinate => 3-Dehydroshikimate. 3-Dehydroquinate <=> 3-Dehydroshikimate + H2O (R03084, EC 4.2.1.10). Catalysed by 3-dehydroquinate dehydratase I: aroD (MRY16398_47490); 3-dehydroquinate dehydratase II: aroQ (MRY16398_31720).
Step 4: 3-Dehydroshikimate => Shikimate. Shikimate + NADP+ <=> 3-Dehydroshikimate + NADPH + H+ (R02413, EC 1.1.1.25). Catalysed by shikimate dehydrogenase: aroE (MRY16398_05030).
Step 5: Shikimate => Shikimate 3-phosphate. ATP + Shikimate <=> ADP + Shikimate 3-phosphate (R02412, EC 2.7.1.71). Catalysed by shikimate kinase: aroK (MRY16398_04050), aroL (MRY16398_44580).
Step 6: Shikimate 3-phosphate => 5-O-(1-Carboxyvinyl)-3-phosphoshikimate. Phosphoenolpyruvate + Shikimate 3-phosphate <=> Orthophosphate + 5-O-(1-Carboxyvinyl)-3-phosphoshikimate (R03460, EC 2.5.1.19). Catalysed by 3-phosphoshikimate 1-carboxyvinyltransferase: aroA (MRY16398_38260).
Step 7: 5-O-(1-Carboxyvinyl)-3-phosphoshikimate => Chorismate. 5-O-(1-Carboxyvinyl)-3-phosphoshikimate <=> Chorismate + Orthophosphate (R01714, EC 4.2.3.5). Catalysed by chorismate synthase: aroC (MRY16398_15700).

[Tryptophan biosynthesis, chorismate => tryptophan (module M00023, complete in this genome)]
Step 1: Chorismate => Anthranilate. Chorismate + Ammonia <=> Anthranilate + Pyruvate + H2O (R00985, EC 4.1.3.27). Catalysed by anthranilate synthase component I: MRY16398_30630; anthranilate synthase/phosphoribosyltransferase: trpD (MRY16398_30640). Alternatively: Chorismate + L-Glutamine <=> Anthranilate + Pyruvate + L-Glutamate (R00986, EC 4.1.3.27). Catalysed by anthranilate synthase component I: MRY16398_30630; anthranilate synthase/phosphoribosyltransferase: trpD.
Step 2: Anthranilate => N-(5-Phospho-D-ribosyl)anthranilate. N-(5-Phospho-D-ribosyl)anthranilate + Diphosphate <=> Anthranilate + 5-Phospho-alpha-D-ribose 1-diphosphate (R01073, EC 2.4.2.18). Catalysed by anthranilate synthase/phosphoribosyltransferase: trpD.
Step 3: N-(5-Phospho-D-ribosyl)anthranilate <=> 1-(2-Carboxyphenylamino)-1-deoxy-D-ribulose 5-phosphate (R03509, EC 5.3.1.24). Catalysed by indole-3-glycerol phosphate synthase / phosphoribosylanthranilate isomerase: MRY16398_30650.
Step 4: 1-(2-Carboxyphenylamino)-1-deoxy-D-ribulose 5-phosphate => Indoleglycerol phosphate. 1-(2-Carboxyphenylamino)-1-deoxy-D-ribulose 5-phosphate <=> Indoleglycerol phosphate + CO2 + H2O (R03508, EC 4.1.1.48). Catalysed by indole-3-glycerol phosphate synthase / phosphoribosylanthranilate isomerase: MRY16398_30650.
Step 5: Indoleglycerol phosphate => L-Tryptophan. L-Serine + Indoleglycerol phosphate <=> L-Tryptophan + D-Glyceraldehyde 3-phosphate + H2O (R02722, EC 4.2.1.20). Catalysed by tryptophan synthase alpha chain: trpA (MRY16398_30670); tryptophan synthase beta chain: trpB (MRY16398_30660).

[Glycolysis, core module involving three-carbon compounds (module M00002, complete in this genome)]
Step 1: Glycerone phosphate <=> D-Glyceraldehyde 3-phosphate. D-Glyceraldehyde 3-phosphate <=> Glycerone phosphate (R01015, EC 5.3.1.1). Catalysed by triosephosphate isomerase (TIM): tpiA (MRY16398_55330).
Step 2: D-Glyceraldehyde 3-phosphate <=> 3-Phospho-D-glyceroyl phosphate. D-Glyceraldehyde 3-phosphate + Orthophosphate + NAD+ <=> 3-Phospho-D-glyceroyl phosphate + NADH + H+ (R01061, EC 1.2.1.12). Catalysed by glyceraldehyde 3-phosphate dehydrogenase (phosphorylating): MRY16398_22050, MRY16398_28670, MRY16398_29900.
Step 3: 3-Phospho-D-glyceroyl phosphate <=> 3-Phospho-D-glycerate. ATP + 3-Phospho-D-glycerate <=> ADP + 3-Phospho-D-glyceroyl phosphate (R01512, EC 2.7.2.3). Catalysed by phosphoglycerate kinase: pgk (MRY16398_08970).
Step 4: 3-Phospho-D-glycerate <=> 2-Phospho-D-glycerate. 2-Phospho-D-glycerate <=> 3-Phospho-D-glycerate (R01518, EC 5.4.2.11, 5.4.2.12). Catalysed by 2,3-bisphosphoglycerate-dependent phosphoglycerate mutase: gpmA (MRY16398_40140); 2,3-bisphosphoglycerate-independent phosphoglycerate mutase: gpmI (MRY16398_01380); 2,3-bisphosphoglycerate-dependent phosphoglycerate mutase: MRY16398_23290, gpmB (MRY16398_48340).
Step 5: 2-Phospho-D-glycerate <=> Phosphoenolpyruvate. 2-Phospho-D-glycerate <=> Phosphoenolpyruvate + H2O (R00658, EC 4.2.1.11). Catalysed by enolase 1/2/3: eno (MRY16398_10300), eno (MRY16398_44920).
Step 6: Phosphoenolpyruvate => Pyruvate. ATP + Pyruvate <=> ADP + Phosphoenolpyruvate (R00200, EC 2.7.1.40). Catalysed by pyruvate kinase: MRY16398_23380, MRY16398_35630.

[Ornithine biosynthesis, glutamate => ornithine (module M00028, complete in this genome)]
Step 1: L-Glutamate => N-Acetyl-L-glutamate. Acetyl-CoA + L-Glutamate <=> CoA + N-Acetyl-L-glutamate (R00259, EC 2.3.1.1). Catalysed by amino-acid N-acetyltransferase: argA (MRY16398_10010).
Step 2: N-Acetyl-L-glutamate => N-Acetyl-L-glutamate 5-phosphate. ATP + N-Acetyl-L-glutamate <=> ADP + N-Acetyl-L-glutamate 5-phosphate (R02649, EC 2.7.2.8). Catalysed by acetylglutamate kinase: argB (MRY16398_54890).
Step 3: N-Acetyl-L-glutamate 5-phosphate => N-Acetyl-L-glutamate 5-semialdehyde. N-Acetyl-L-glutamate 5-semialdehyde + Orthophosphate + NADP+ <=> N-Acetyl-L-glutamate 5-phosphate + NADPH + H+ (R03443, EC 1.2.1.38). Catalysed by N-acetyl-gamma-glutamyl-phosphate reductase: argC (MRY16398_24080), argC (MRY16398_54900).
Step 4: N-Acetyl-L-glutamate 5-semialdehyde => N-Acetylornithine. N-Acetylornithine + 2-Oxoglutarate <=> N-Acetyl-L-glutamate 5-semialdehyde + L-Glutamate (R02283, EC 2.6.1.11). Catalysed by acetylornithine/N-succinyldiaminopimelate aminotransferase: argD.
Step 5: N-Acetylornithine => L-Ornithine. N-Acetylornithine + H2O <=> Acetate + L-Ornithine (R00669, EC 3.5.1.16). Catalysed by acetylornithine deacetylase: MRY16398_31680, argE (MRY16398_54910).

[Pentose phosphate pathway, non-oxidative phase, fructose-6P => ribose-5P (module M00007, complete in this genome)]
Step 1: D-Fructose 6-phosphate + D-Glyceraldehyde 3-phosphate <=> D-Erythrose 4-phosphate + D-Xylulose 5-phosphate (R01067, EC 2.2.1.1). Catalysed by transketolase: MRY16398_08950, MRY16398_14530, tklB (MRY16398_20280), MRY16398_20290, MRY16398_41650, MRY16398_41660.
Step 2: D-Erythrose 4-phosphate + D-Fructose 6-phosphate <=> Sedoheptulose 7-phosphate + D-Glyceraldehyde 3-phosphate. Sedoheptulose 7-phosphate + D-Glyceraldehyde 3-phosphate <=> D-Erythrose 4-phosphate + D-Fructose 6-phosphate (R08575, EC 2.2.1.2). Catalysed by transaldolase: tal (MRY16398_14540), talB (MRY16398_48200).
Step 3: Sedoheptulose 7-phosphate + D-Glyceraldehyde 3-phosphate <=> D-Ribose 5-phosphate + D-Xylulose 5-phosphate (R01641, EC 2.2.1.1). Catalysed by transketolase: MRY16398_08950, MRY16398_14530, tklB, MRY16398_20290, MRY16398_41650, MRY16398_41660.
Step 4: D-Xylulose 5-phosphate <=> D-Ribulose 5-phosphate. D-Ribulose 5-phosphate <=> D-Xylulose 5-phosphate (R01529, EC 5.1.3.1). Catalysed by ribulose-phosphate 3-epimerase: MRY16398_04090.
Step 5: D-Ribulose 5-phosphate <=> D-Ribose 5-phosphate. D-Ribose 5-phosphate <=> D-Ribulose 5-phosphate (R01056, EC 5.3.1.6). Catalysed by ribose 5-phosphate isomerase A: rpiA (MRY16398_09030).

[Serine biosynthesis, glycerate-3P => serine (module M00020, complete in this genome)]
Step 1: 3-Phospho-D-glycerate <=> 3-Phosphonooxypyruvate. 3-Phospho-D-glycerate + NAD+ <=> 3-Phosphonooxypyruvate + NADH + H+ (R01513, EC 1.1.1.95). Catalysed by D-3-phosphoglycerate dehydrogenase / 2-oxoglutarate reductase: MRY16398_03120, MRY16398_09040.
Step 2: 3-Phosphonooxypyruvate <=> O-Phospho-L-serine. O-Phospho-L-serine + 2-Oxoglutarate <=> 3-Phosphonooxypyruvate + L-Glutamate (R04173, EC 2.6.1.52). Catalysed by phosphoserine aminotransferase: serC-2 (MRY16398_07690), serC (MRY16398_38270).
Step 3: O-Phospho-L-serine => L-Serine. O-Phospho-L-serine + H2O <=> L-Serine + Orthophosphate (R00582, EC 3.1.3.3). Catalysed by phosphoserine phosphatase: serB (MRY16398_48410).

[Phenylalanine biosynthesis, chorismate => phenylpyruvate => phenylalanine (module M00024, complete in this genome)]
Step 1: Chorismate <=> Prephenate (R01715, EC 5.4.99.5). Catalysed by chorismate mutase / prephenate dehydratase: MRY16398_12240; chorismate mutase / prephenate dehydrogenase: MRY16398_12220.
Step 2: Prephenate => Phenylpyruvate. Prephenate <=> Phenylpyruvate + H2O + CO2 (R01373, EC 4.2.1.51). Catalysed by chorismate mutase / prephenate dehydratase: MRY16398_12240.
Step 3: Phenylpyruvate => L-Phenylalanine. L-Phenylalanine + 2-Oxoglutarate <=> Phenylpyruvate + L-Glutamate (R00694, EC 2.6.1.1, 2.6.1.57, 2.6.1.9). Catalysed by aspartate aminotransferase: MRY16398_38060; histidinol-phosphate aminotransferase: hisC; aromatic-amino-acid transaminase: tyrB (MRY16398_06670), MRY16398_52450.

[Tyrosine biosynthesis, chorismate => HPP => tyrosine (module M00025, complete in this genome)]
Step 1: Chorismate => Prephenate. Reaction R01715 (MRY16398_12240, MRY16398_12220), as in step 1 of module M00024.
Step 2: Prephenate => 3-(4-Hydroxyphenyl)pyruvate. Prephenate + NAD+ <=> 3-(4-Hydroxyphenyl)pyruvate + CO2 + NADH + H+ (R01728, EC 1.3.1.12). Catalysed by chorismate mutase / prephenate dehydrogenase: MRY16398_12220.
Step 3: 3-(4-Hydroxyphenyl)pyruvate => L-Tyrosine. L-Tyrosine + 2-Oxoglutarate <=> 3-(4-Hydroxyphenyl)pyruvate + L-Glutamate (R00734, EC 2.6.1.1, 2.6.1.57, 2.6.1.9). Catalysed by aspartate aminotransferase: MRY16398_38060; histidinol-phosphate aminotransferase: hisC; aromatic-amino-acid transaminase: tyrB, MRY16398_52450.

[Citrate cycle, first carbon oxidation, oxaloacetate => 2-oxoglutarate (module M00010, complete in this genome)]
Step 1: Oxaloacetate + Acetyl-CoA => Citrate. Citrate + CoA <=> Acetyl-CoA + H2O + Oxaloacetate (R00351, EC 2.3.3.1). Catalysed by citrate synthase: MRY16398_28490, gltA (MRY16398_40410).
Step 2: Citrate => Isocitrate. Citrate <=> cis-Aconitate + H2O (R01325, EC 4.2.1.3). Catalysed by aconitate hydratase: MRY16398_30520; aconitate hydratase 2 / 2-methylisocitrate dehydratase: acnB (MRY16398_42980), MRY16398_46990. Then: Isocitrate <=> cis-Aconitate + H2O (R01900, EC 4.2.1.3). Catalysed by aconitate hydratase: MRY16398_30520; aconitate hydratase 2 / 2-methylisocitrate dehydratase: acnB, MRY16398_46990. Alternatively: Citrate <=> Isocitrate (R01324, EC 4.2.1.3). Catalysed by aconitate hydratase: MRY16398_30520; aconitate hydratase 2 / 2-methylisocitrate dehydratase: acnB, MRY16398_46990.
Step 3: Isocitrate => 2-Oxoglutarate. Isocitrate + NADP+ <=> Oxalosuccinate + NADPH + H+ (R01899, EC 1.1.1.42). Catalysed by isocitrate dehydrogenase: MRY16398_21770. Then: Oxalosuccinate <=> 2-Oxoglutarate + CO2 (R00268, EC 1.1.1.42). Catalysed by isocitrate dehydrogenase: MRY16398_21770. Alternatively: Isocitrate + NADP+ <=> 2-Oxoglutarate + CO2 + NADPH + H+ (R00267, EC 1.1.1.42). Catalysed by isocitrate dehydrogenase: MRY16398_21770.

[Proline biosynthesis, glutamate => proline (module M00015, complete in this genome)]
Step 1: L-Glutamate => L-Glutamyl 5-phosphate. ATP + L-Glutamate <=> ADP + L-Glutamyl 5-phosphate (R00239, EC 2.7.2.11). Catalysed by glutamate 5-kinase: proB (MRY16398_45330).
Step 2: L-Glutamyl 5-phosphate => L-Glutamate 5-semialdehyde. L-Glutamate 5-semialdehyde + Orthophosphate + NADP+ <=> L-Glutamyl 5-phosphate + NADPH + H+ (R03313, EC 1.2.1.41). Catalysed by glutamate-5-semialdehyde dehydrogenase: proA (MRY16398_45320).
Step 3: L-Glutamate 5-semialdehyde => (S)-1-Pyrroline-5-carboxylate. L-Glutamate 5-semialdehyde <=> (S)-1-Pyrroline-5-carboxylate + H2O (R03314). Non-enzymatic.
Step 4: (S)-1-Pyrroline-5-carboxylate => L-Proline. L-Proline + NADP+ <=> (S)-1-Pyrroline-5-carboxylate + NADPH + H+ (R01251, EC 1.5.1.2). Catalysed by pyrroline-5-carboxylate reductase: proC (MRY16398_36990), proC (MRY16398_44600).

[Arginine biosynthesis, ornithine => arginine (module M00844, complete in this genome)]
Step 1: Carbamoyl phosphate + L-Ornithine => L-Citrulline. Carbamoyl phosphate + L-Ornithine <=> Orthophosphate + L-Citrulline (R01398, EC 2.1.3.3). Catalysed by ornithine carbamoyltransferase: argI (MRY16398_49860).
Step 2: L-Citrulline + L-Aspartate => N-(L-Arginino)succinate. ATP + L-Citrulline + L-Aspartate <=> AMP + Diphosphate + N-(L-Arginino)succinate (R01954, EC 6.3.4.5). Catalysed by argininosuccinate synthase: argG (MRY16398_05990).
Step 3: N-(L-Arginino)succinate => L-Arginine + Fumarate. N-(L-Arginino)succinate <=> Fumarate + L-Arginine (R01086, EC 4.3.2.1). Catalysed by argininosuccinate lyase: argH (MRY16398_54880).

[Cysteine biosynthesis, serine => cysteine (module M00021, complete in this genome)]
Step 1: L-Serine => O-Acetyl-L-serine. L-Serine + Acetyl-CoA <=> O-Acetyl-L-serine + CoA (R00586, EC 2.3.1.30). Catalysed by serine O-acetyltransferase: cysE (MRY16398_01430), MRY16398_08340.
Step 2: O-Acetyl-L-serine + Hydrogen sulfide => L-Cysteine. O-Acetyl-L-serine + Hydrogen sulfide <=> L-Cysteine + Acetate (R00897, EC 2.5.1.47). Catalysed by cysteine synthase: MRY16398_14730, MRY16398_43940.

[Cysteine biosynthesis, homocysteine + serine => cysteine (module M00338, complete in this genome)]
Step 1: L-Serine + L-Homocysteine => L-Cystathionine. L-Serine + L-Homocysteine <=> L-Cystathionine + H2O (R01290, EC 4.2.1.22). Catalysed by cystathionine beta-synthase: MRY16398_09630.
Step 2: L-Cystathionine => L-Cysteine. L-Cystathionine + H2O <=> L-Cysteine + Ammonia + 2-Oxobutanoate (R01001, EC 4.4.1.1). Catalysed by cystathionine gamma-lyase: MRY16398_09620.

[Cysteine biosynthesis, methionine => cysteine (module M00609, partly present)]
Step 1: L-Methionine => S-Adenosyl-L-methionine. Orthophosphate + Diphosphate + S-Adenosyl-L-methionine <=> ATP + L-Methionine + H2O (R00177, EC 2.5.1.6). Catalysed by S-adenosylmethionine synthetase: metK (MRY16398_08920).
Step 2: S-Adenosyl-L-methionine => S-Adenosyl-L-homocysteine. Reaction R10404. No gene is listed for this step.
Step 3: S-Adenosyl-L-homocysteine => S-Ribosyl-L-homocysteine. S-Adenosyl-L-homocysteine + H2O <=> S-Ribosyl-L-homocysteine + Adenine (R00194, EC 3.2.2.9). Catalysed by adenosylhomocysteine nucleosidase: mtnN (MRY16398_46380).
Step 4: S-Ribosyl-L-homocysteine => L-Homocysteine. S-Ribosyl-L-homocysteine <=> (S)-4,5-Dihydroxypentane-2,3-dione + L-Homocysteine (R01291, EC 4.4.1.21). Catalysed by S-ribosylhomocysteine lyase: luxS (MRY16398_06640), luxS (MRY16398_11330).
Step 5: L-Homocysteine => L-Cystathionine. Reaction R10305. No gene is listed for this step.
Step 6: L-Cystathionine => L-Cysteine. Reaction R01001 (MRY16398_09620), as in step 2 of module M00338.

[Isoleucine biosynthesis, pyruvate => 2-oxobutanoate (module M00535, partly present)]
Step 1: Pyruvate => (R)-2-Methylmalate. Reaction R07399. No gene is listed for this step.
Step 2: (R)-2-Methylmalate => 2-Methylmaleate. (R)-2-Methylmalate <=> 2-Methylmaleate + H2O (R03896, EC 4.2.1.35). Catalysed by 3-isopropylmalate/(R)-2-methylmalate dehydratase large subunit: leuC (MRY16398_47440); 3-isopropylmalate/(R)-2-methylmalate dehydratase small subunit: leuD (MRY16398_47450).
Step 3: 2-Methylmaleate => D-erythro-3-Methylmalate. 2-Methylmaleate + H2O <=> D-erythro-3-Methylmalate (R03898, EC 4.2.1.35). Catalysed by 3-isopropylmalate/(R)-2-methylmalate dehydratase large subunit: leuC; 3-isopropylmalate/(R)-2-methylmalate dehydratase small subunit: leuD.
Step 4: D-erythro-3-Methylmalate => 2-Oxobutanoate. 2-Oxobutanoate + CO2 + NADH + H+ <=> D-erythro-3-Methylmalate + NAD+ (R00994, EC 1.1.1.85). Catalysed by 3-isopropylmalate dehydrogenase: leuB (MRY16398_47430).

[Formaldehyde assimilation, ribulose monophosphate pathway (module M00345, partly present)]
Step 1: D-Ribulose 5-phosphate + Formaldehyde <=> D-arabino-Hex-3-ulose 6-phosphate. Reaction R05338. No gene is listed for this step.
Step 2: D-arabino-Hex-3-ulose 6-phosphate <=> D-Fructose 6-phosphate. Reaction R05339. No gene is listed for this step.
Step 3: D-Fructose 6-phosphate <=> D-Fructose 1,6-bisphosphate. ATP + D-Fructose 6-phosphate <=> ADP + D-Fructose 1,6-bisphosphate (R00756, EC 2.7.1.11). Catalysed by 6-phosphofructokinase 1: pfkA (MRY16398_55390), pfkA2 (MRY16398_55810); 6-phosphofructokinase 2: pfkB (MRY16398_22600).
Step 4: D-Fructose 1,6-bisphosphate <=> D-Glyceraldehyde 3-phosphate. D-Fructose 1,6-bisphosphate <=> Glycerone phosphate + D-Glyceraldehyde 3-phosphate (R01068, EC 4.1.2.13). Catalysed by fructose-bisphosphate aldolase, class II: MRY16398_00950, MRY16398_00960, MRY16398_08980, MRY16398_52140, fba (MRY16398_55780); fructose-bisphosphate aldolase, class I: MRY16398_17600.

[Further reactions]
N-Acetyl-L-citrulline => L-Citrulline. N-Acetyl-L-citrulline + H2O <=> Acetate + L-Citrulline (R09107, EC 3.5.1.16). Catalysed by acetylornithine deacetylase: MRY16398_31680, argE.
L-Threonine => 2-Oxobutanoate. L-Threonine <=> 2-Oxobutanoate + Ammonia (R00996, EC 4.3.1.19). Catalysed by threonine dehydratase: ilvA (MRY16398_54710).
O-Phospho-L-homoserine => L-Threonine. O-Phospho-L-homoserine + H2O <=> L-Threonine + Orthophosphate (R01466, EC 4.2.3.1). Catalysed by threonine synthase: thrC (MRY16398_48240).
Prephenate => L-Arogenate. Oxaloacetate + L-Arogenate <=> L-Aspartate + Prephenate (R01731, EC 2.6.1.57). Catalysed by aromatic-amino-acid transaminase: tyrB, MRY16398_52450.
L-Arogenate => L-Phenylalanine. L-Arogenate <=> L-Phenylalanine + H2O + CO2 (R00691, EC 4.2.1.51). Catalysed by chorismate mutase / prephenate dehydratase: MRY16398_12240.
D-Ribose 5-phosphate => 5-Phospho-alpha-D-ribose 1-diphosphate. ATP + D-Ribose 5-phosphate <=> AMP + 5-Phospho-alpha-D-ribose 1-diphosphate (R01049, EC 2.7.6.1). Catalysed by ribose-phosphate pyrophosphokinase: prs (MRY16398_04340), prs (MRY16398_31280).
L-Aspartate 4-semialdehyde => L-2,4-Diaminobutanoate. L-Glutamate + L-Aspartate 4-semialdehyde <=> 2-Oxoglutarate + L-2,4-Diaminobutanoate (R06977, EC 2.6.1.76). Catalysed by diaminobutyrate-2-oxoglutarate transaminase: MRY16398_28450.
3-Methyl-2-oxobutanoic acid => alpha-Isopropylmalate. alpha-Isopropylmalate + CoA <=> Acetyl-CoA + 3-Methyl-2-oxobutanoic acid + H2O (R01213, EC 2.3.3.13). Catalysed by 2-isopropylmalate synthase: leuA (MRY16398_11350), leuA (MRY16398_47420).
alpha-Isopropylmalate => (2R,3S)-3-Isopropylmalate. (2R,3S)-3-Isopropylmalate <=> alpha-Isopropylmalate (R10170, EC 4.2.1.33). Catalysed by 3-isopropylmalate/(R)-2-methylmalate dehydratase large subunit: leuC; 3-isopropylmalate/(R)-2-methylmalate dehydratase small subunit: leuD.
(2R,3S)-3-Isopropylmalate => 4-Methyl-2-oxopentanoate. (2R,3S)-3-Isopropylmalate + NAD+ <=> 4-Methyl-2-oxopentanoate + CO2 + NADH + H+ (R10052, EC 1.1.1.85). Catalysed by 3-isopropylmalate dehydrogenase: leuB.
L-Aspartate <=> Oxaloacetate. L-Aspartate + 2-Oxoglutarate <=> Oxaloacetate + L-Glutamate (R00355, EC 2.6.1.1). Catalysed by aspartate aminotransferase: MRY16398_38060.
L-Aspartate => L-Asparagine. ATP + L-Aspartate + Ammonia <=> AMP + Diphosphate + L-Asparagine (R00483, EC 6.3.1.1). Catalysed by aspartate--ammonia ligase: asnA (MRY16398_56230).
L-Aspartate => L-Asparagine. ATP + L-Aspartate + L-Glutamine + H2O <=> AMP + Diphosphate + L-Asparagine + L-Glutamate (R00578, EC 6.3.5.4). Catalysed by asparagine synthase (glutamine-hydrolysing): MRY16398_40690.
L-Glutamate => L-Glutamine. ATP + L-Glutamate + Ammonia <=> ADP + Orthophosphate + L-Glutamine (R00253, EC 6.3.1.2). Catalysed by glutamine synthetase: MRY16398_55990.
L-Glutamine => L-Glutamate. 2 L-Glutamate + NADP+ <=> L-Glutamine + 2-Oxoglutarate + NADPH + H+ (R00114, EC 1.4.1.13). Catalysed by glutamate synthase (NADPH) large chain: MRY16398_05620; glutamate synthase (NADPH) small chain: MRY16398_05610.
L-Threonine <=> Glycine. L-Threonine <=> Glycine + Acetaldehyde (R00751, EC 4.1.2.48). Catalysed by threonine aldolase: ltaE (MRY16398_38600).
Glycine <=> L-Serine. 5,10-Methylenetetrahydrofolate + Glycine + H2O <=> Tetrahydrofolate + L-Serine (R00945, EC 2.1.2.1). Catalysed by glycine hydroxymethyltransferase: glyA (MRY16398_13510).
L-Serine => Pyruvate. L-Serine <=> Pyruvate + Ammonia (R00220, EC 4.3.1.17, 4.3.1.19). Catalysed by L-serine dehydratase: sdaB (MRY16398_10130), MRY16398_34600, MRY16398_53430; threonine dehydratase: ilvA.
2-Oxoglutarate <=> L-Glutamate. L-Alanine + 2-Oxoglutarate <=> Pyruvate + L-Glutamate (R00258, EC 2.6.1.2). Catalysed by alanine-synthesizing transaminase: MRY16398_16140.
(S)-1-Pyrroline-5-carboxylate => L-Proline. L-Proline + NAD+ <=> (S)-1-Pyrroline-5-carboxylate + NADH + H+ (R01248, EC 1.5.1.2). Catalysed by pyrroline-5-carboxylate reductase: proC.
O-Phospho-L-serine => L-Cysteine. O-Phospho-L-serine + Hydrogen sulfide <=> L-Cysteine + Orthophosphate (R07274, EC 2.5.1.47). Catalysed by cysteine synthase: MRY16398_14730, MRY16398_43940.
O-Acetyl-L-serine => S-Sulfo-L-cysteine. O-Acetyl-L-serine + Thiosulfate <=> S-Sulfo-L-cysteine + Acetate (R03132, EC 2.5.1.144). Catalysed by S-sulfo-L-cysteine synthase (O-acetyl-L-serine-dependent): MRY16398_14680.
L-Histidinol => L-Histidine. L-Histidinol + 2 NAD+ + H2O <=> L-Histidine + 2 NADH + 2 H+ (R01158, EC 1.1.1.23). Catalysed by histidinol dehydrogenase: hisD.
L-Leucine <=> 4-Methyl-2-oxopentanoate. L-Leucine + 2-Oxoglutarate <=> 4-Methyl-2-oxopentanoate + L-Glutamate (R01090, EC 2.6.1.42). Catalysed by branched-chain amino acid aminotransferase: ilvE.

[Modules complete in this genome]
Valine/isoleucine biosynthesis, pyruvate => valine / 2-oxobutanoate => isoleucine (M00019)
Serine biosynthesis, glycerate-3P => serine (M00020)
Cysteine biosynthesis, serine => cysteine (M00021)
Shikimate pathway, phosphoenolpyruvate + erythrose-4P => chorismate (M00022)
Tryptophan biosynthesis, chorismate => tryptophan (M00023)
Phenylalanine biosynthesis, chorismate => phenylpyruvate => phenylalanine (M00024)
Tyrosine biosynthesis, chorismate => HPP => tyrosine (M00025)
Histidine biosynthesis, PRPP => histidine (M00026)
Ornithine biosynthesis, glutamate => ornithine (M00028)
Cysteine biosynthesis, homocysteine + serine => cysteine (M00338)
Citrate cycle, first carbon oxidation, oxaloacetate => 2-oxoglutarate (M00010)
Glycolysis, core module involving three-carbon compounds (M00002)
PRPP biosynthesis, ribose-5P => PRPP (M00005)
Pentose phosphate pathway, non-oxidative phase, fructose-6P => ribose-5P (M00007)
Proline biosynthesis, glutamate => proline (M00015)
Lysine biosynthesis, succinyl-DAP pathway, aspartate => lysine (M00016)
Methionine biosynthesis, aspartate => homoserine => methionine (M00017)
Threonine biosynthesis, aspartate => homoserine => threonine (M00018)
Isoleucine biosynthesis, threonine => 2-oxobutanoate => isoleucine (M00570)
Leucine biosynthesis, 2-oxoisovalerate => 2-oxoisocaproate (M00432)
Arginine biosynthesis, ornithine => arginine (M00844)
